AGORA2 Helicobacter pylori HUP B14: Valine, leucine, and isoleucine metabolism
Organism: Helicobacter pylori HUP B14
15 reactions and 8 genes.
Reactions are grouped by the subsystem they have in other AGORA2 strains.

1. (S)-2-Aceto-2-hydroxybutanoate isomerase, EC 1.1.1.86, 5.4.99.3
   (S)-2-Aceto-2-hydroxybutanoate ⇌ (R)-3-Hydroxy-3-methyl-2-oxopentanoate  (cytoplasm)
   Genes: WP_001207746.1 or HPB14_RS01630 or HPB14_RS01630 or WP_001207746.1

2. (R)-2,3-Dihydroxy-3-methylpentanoate:NADP+ oxidoreductase, EC 1.1.1.86
   (R)-2,3-Dihydroxy-3-methylpentanoate + Nicotinamide adenine dinucleotide phosphate ⇌ (R)-3-Hydroxy-3-methyl-2-oxopentanoate + proton + Nicotinamide adenine dinucleotide phosphate - reduced  (cytoplasm)
   Genes: WP_001207746.1 or HPB14_RS01630 or HPB14_RS01630 or WP_001207746.1

3. acetolactate synthase, EC 2.2.1.6
   proton + 2 Pyruvate → (S)-2-Acetolactate + Carbon dioxide  (cytoplasm)
   Genes: WP_000751285.1

4. (S)-2-Acetolactate isomerase, EC 5.4.99.3, 1.1.1.86
   (S)-2-Acetolactate ⇌ 2-Oxo-3-hydroxyisovalerate  (cytoplasm)
   Genes: 1163743.3.339.peg

5. ketol-acid reductoisomerase (2,3-dihydroxy-3-methylbutanoate), EC 1.1.1.86
   (R)-2,3-Dihydroxy-3-methylbutanoate + Nicotinamide adenine dinucleotide phosphate ⇌ 2-Oxo-3-hydroxyisovalerate + proton + Nicotinamide adenine dinucleotide phosphate - reduced  (cytoplasm)
   Genes: 1163743.3.339.peg

6. ketol-acid reductoisomerase (2,3-dihydroxy-3-methylbutanoate), EC 1.1.1.86
   (R)-2,3-Dihydroxy-3-methylbutanoate + Nicotinamide adenine dinucleotide phosphate ⇌ (S)-2-Acetolactate + proton + Nicotinamide adenine dinucleotide phosphate - reduced  (cytoplasm)
   Genes: 1163743.3.339.peg

7. pyruvatethiamin diphosphate acetaldehydetransferase, EC 2.2.1.6
   proton + Pyruvate + Thiamine diphosphate → Carbon dioxide + Hydroxy ethyl Thiamin diphosphate  (cytoplasm)
   Genes: WP_000751285.1

8. Isoleucine Transaminase, EC 2.6.1.42
   2-Oxoglutarate + L-isoleucine ⇌ 3-methyl-2-oxopentanoate + L-glutamate  (cytoplasm)
   Genes: 1163743.3.1446_18.peg

9. 2-oxoisovalerate dehydrogenase (acylating; 3-methyl-2-oxopentanoate), EC 1.2.1.25
   3-methyl-2-oxopentanoate + Coenzyme A + Nicotinamide adenine dinucleotide → 2-methylbutanoyl-CoA(4-) + Carbon dioxide + Nicotinamide adenine dinucleotide - reduced  (cytoplasm)

10. Leucine Transaminase, EC 2.6.1.42, 2.6.1.6, 2.6.1.67
   2-Oxoglutarate + L-leucine ⇌ 4-methyl-2-oxopentanoate + L-glutamate  (cytoplasm)
   Genes: 1163743.3.1446_18.peg

11. 2-oxoisovalerate dehydrogenase (acylating; 4-methyl-2-oxopentaoate), EC 1.2.1.25
   4-methyl-2-oxopentanoate + Coenzyme A + Nicotinamide adenine dinucleotide ⇌ Carbon dioxide + Isovaleryl-CoA + Nicotinamide adenine dinucleotide - reduced  (cytoplasm)

12. Valine Transaminase, EC 2.6.1.42, 2.6.1.6
   2-Oxoglutarate + L-valine ⇌ 3-methyl-2-oxobutanoate + L-glutamate  (cytoplasm)
   Genes: 1163743.3.1446_18.peg

13. ketol-acid reductoisomerase (2-Acetolactate), EC 1.1.1.86
   (S)-2-Aceto-2-hydroxybutanoate + proton + Nicotinamide adenine dinucleotide phosphate - reduced ⇌ (R)-2,3-Dihydroxy-3-methylpentanoate + Nicotinamide adenine dinucleotide phosphate  (cytoplasm)
   Genes: 1163743.3.339.peg

14. 2-Methylacetyl-CoA thiolase, EC 2.3.1.16
   2-methylacetoacetyl-CoA(4-) + Coenzyme A → Acetyl-CoA + Propanoyl-CoA  (cytoplasm)
   Genes: HPB14_RS03240

15. 3-oxoacid CoA-transferase (Succinyl-CoA: acetoacetate), EC 2.8.3.5
   Acetoacetate + Succinyl-CoA ⇌ Acetoacetyl-CoA + Succinate  (cytoplasm)
   Genes: HPB14_RS03230 or HPB14_RS03235

Genes: WP_001207746.1, HPB14_RS01630, WP_000751285.1, 1163743.3.339.peg, 1163743.3.1446_18.peg, HPB14_RS03240, HPB14_RS03230, HPB14_RS03235